# Carbon fixation in photosynthetic organisms - Enterobacter sp. ODB01
KEGG pathway end00710
Organism: Enterobacter sp. ODB01 (Prokaryotes > Bacteria > Enterobacteria > Enterobacter)
Genes are placed on KEGG's reference pathway by orthology. The organism may not use every step.
Class: Metabolism > Energy metabolism

CAM (Crassulacean acid metabolism), dark (module M00168, complete in this genome):
1) Phosphoenolpyruvate + CO2 => Oxaloacetate. Orthophosphate + Oxaloacetate <=> H2O + Phosphoenolpyruvate + CO2 (R00345, EC 4.1.1.31). Catalysed by phosphoenolpyruvate carboxylase: A4308_06530.
2) Oxaloacetate => (S)-Malate. (S)-Malate + NAD+ <=> Oxaloacetate + NADH + H+ (R00342, EC 1.1.1.37). Catalysed by malate dehydrogenase: A4308_04575.

Reductive pentose phosphate cycle (Calvin cycle) (module M00165, partly present):
1) CO2 + D-Ribulose 1,5-bisphosphate => 3-Phospho-D-glycerate. Reaction R00024. No gene is listed for this step.
2) 3-Phospho-D-glycerate => 3-Phospho-D-glyceroyl phosphate. ATP + 3-Phospho-D-glycerate <=> ADP + 3-Phospho-D-glyceroyl phosphate (R01512, EC 2.7.2.3). Catalysed by phosphoglycerate kinase: A4308_03070.
3) 3-Phospho-D-glyceroyl phosphate => D-Glyceraldehyde 3-phosphate. D-Glyceraldehyde 3-phosphate + Orthophosphate + NAD+ <=> 3-Phospho-D-glyceroyl phosphate + NADH + H+ (R01061, EC 1.2.1.12). Catalysed by glyceraldehyde 3-phosphate dehydrogenase (phosphorylating): A4308_13595, A4308_15280, A4308_17590.
4) D-Glyceraldehyde 3-phosphate <=> Glycerone phosphate (R01015, EC 5.3.1.1). Catalysed by triosephosphate isomerase (TIM): A4308_06650.
5) D-Glyceraldehyde 3-phosphate + Glycerone phosphate => D-Fructose 1,6-bisphosphate. D-Fructose 1,6-bisphosphate <=> Glycerone phosphate + D-Glyceraldehyde 3-phosphate (R01068, EC 4.1.2.13). Catalysed by fructose-bisphosphate aldolase, class II: A4308_03065; fructose-bisphosphate aldolase, class I: A4308_19485.
6) D-Fructose 1,6-bisphosphate => D-Fructose 6-phosphate. D-Fructose 1,6-bisphosphate + H2O <=> D-Fructose 6-phosphate + Orthophosphate (R00762, EC 3.1.3.11). Catalysed by fructose-1,6-bisphosphatase II: A4308_06630; fructose-1,6-bisphosphatase I: A4308_00470.
7) D-Fructose 6-phosphate + D-Glyceraldehyde 3-phosphate <=> D-Erythrose 4-phosphate + D-Xylulose 5-phosphate (R01067, EC 2.2.1.1). Catalysed by transketolase: A4308_03080, A4308_20205, A4308_20210, A4308_20815.
8) D-Erythrose 4-phosphate + Glycerone phosphate => Sedoheptulose 1,7-bisphosphate. Sedoheptulose 1,7-bisphosphate <=> Glycerone phosphate + D-Erythrose 4-phosphate (R01829, EC 4.1.2.13). Catalysed by fructose-bisphosphate aldolase, class II: A4308_03065; fructose-bisphosphate aldolase, class I: A4308_19485.
9) From the product of step 7: D-Erythrose 4-phosphate + D-Fructose 6-phosphate => Sedoheptulose 7-phosphate + D-Glyceraldehyde 3-phosphate. Sedoheptulose 7-phosphate + D-Glyceraldehyde 3-phosphate <=> D-Erythrose 4-phosphate + D-Fructose 6-phosphate (R08575, EC 2.2.1.2). Catalysed by transaldolase: A4308_20810.
10) From the product of step 8: Sedoheptulose 1,7-bisphosphate => Sedoheptulose 7-phosphate. Reaction R01845. No gene is listed for this step.
11) Sedoheptulose 7-phosphate + D-Glyceraldehyde 3-phosphate <=> D-Ribose 5-phosphate + D-Xylulose 5-phosphate (R01641, EC 2.2.1.1). Catalysed by transketolase: A4308_03080, A4308_20205, A4308_20210, A4308_20815.
12) D-Ribose 5-phosphate <=> D-Ribulose 5-phosphate (R01056, EC 5.3.1.6). Catalysed by ribose 5-phosphate isomerase A: A4308_03040.
13) From the product of step 11: D-Xylulose 5-phosphate => D-Ribulose 5-phosphate. D-Ribulose 5-phosphate <=> D-Xylulose 5-phosphate (R01529, EC 5.1.3.1). Catalysed by ribulose-phosphate 3-epimerase: A4308_05345.
14) D-Ribulose 5-phosphate => D-Ribulose 1,5-bisphosphate. ATP + D-Ribulose 5-phosphate <=> ADP + D-Ribulose 1,5-bisphosphate (R01523, EC 2.7.1.19). Catalysed by phosphoribulokinase: A4308_05265.

Further reactions:
* Oxaloacetate => Phosphoenolpyruvate. ATP + Oxaloacetate <=> ADP + Phosphoenolpyruvate + CO2 (R00341, EC 4.1.1.49). Catalysed by phosphoenolpyruvate carboxykinase (ATP): A4308_05430.
* (S)-Malate <=> Pyruvate + CO2. (S)-Malate + NADP+ <=> Pyruvate + CO2 + NADPH + H+ (R00216, EC 1.1.1.40). Catalysed by malate dehydrogenase (oxaloacetate-decarboxylating)(NADP+): A4308_20805.

Modules complete in this genome:
* CAM (Crassulacean acid metabolism), dark (M00168)
